One subsystem of ecModel_batch (SysBioChalmers/EnzymeConstrained_humanModels), a genome-scale metabolic model of Homo sapiens: 319 reactions and 28 genes (part 2 of 3).

108. (No5)
   8.4175e-07 prot_O00154 [extracellular] + pmet_HMR_6473 [mitochondria] -> 5-carboxy-gamma-chromanol [mitochondria] + acetyl-CoA [mitochondria] + AMP [mitochondria] + 2 H+ [mitochondria] + H2O2 [mitochondria] + NADH [mitochondria] + PPi [mitochondria]
   Genes: ACOT7

109. (No6)
   1.5964e-07 prot_O14734 [extracellular] + pmet_HMR_6473 [mitochondria] -> 5-carboxy-gamma-chromanol [mitochondria] + acetyl-CoA [mitochondria] + AMP [mitochondria] + 2 H+ [mitochondria] + H2O2 [mitochondria] + NADH [mitochondria] + PPi [mitochondria]
   Genes: ACOT8

110. (No7)
   8.4175e-07 prot_P49753 [extracellular] + pmet_HMR_6473 [mitochondria] -> 5-carboxy-gamma-chromanol [mitochondria] + acetyl-CoA [mitochondria] + AMP [mitochondria] + 2 H+ [mitochondria] + H2O2 [mitochondria] + NADH [mitochondria] + PPi [mitochondria]
   Genes: ACOT2

111. (No8)
   4.9017e-08 prot_P30084 [extracellular] + pmet_HMR_6473 [mitochondria] -> 5-carboxy-gamma-chromanol [mitochondria] + acetyl-CoA [mitochondria] + AMP [mitochondria] + 2 H+ [mitochondria] + H2O2 [mitochondria] + NADH [mitochondria] + PPi [mitochondria]
   Genes: ECHS1

112. (No9)
   4.6296e-05 prot_Q6PCB7 [extracellular] + pmet_HMR_6473 [mitochondria] -> 5-carboxy-gamma-chromanol [mitochondria] + acetyl-CoA [mitochondria] + AMP [mitochondria] + 2 H+ [mitochondria] + H2O2 [mitochondria] + NADH [mitochondria] + PPi [mitochondria]
   Genes: SLC27A1

113. (No10)
   1.4172e-06 prot_P51659 [extracellular] + pmet_HMR_6473 [mitochondria] -> 5-carboxy-gamma-chromanol [mitochondria] + acetyl-CoA [mitochondria] + AMP [mitochondria] + 2 H+ [mitochondria] + H2O2 [mitochondria] + NADH [mitochondria] + PPi [mitochondria]
   Genes: HSD17B4

114. (No11)
   1.8769e-05 prot_P55084 [extracellular] + pmet_HMR_6473 [mitochondria] -> 5-carboxy-gamma-chromanol [mitochondria] + acetyl-CoA [mitochondria] + AMP [mitochondria] + 2 H+ [mitochondria] + H2O2 [mitochondria] + NADH [mitochondria] + PPi [mitochondria]
   Genes: HADHB

115. (No12)
   1.5288e-07 prot_Q16836 [extracellular] + pmet_HMR_6473 [mitochondria] -> 5-carboxy-gamma-chromanol [mitochondria] + acetyl-CoA [mitochondria] + AMP [mitochondria] + 2 H+ [mitochondria] + H2O2 [mitochondria] + NADH [mitochondria] + PPi [mitochondria]
   Genes: HADH

116. (No13)
   4.6296e-05 prot_Q5K4L6 [extracellular] + pmet_HMR_6473 [mitochondria] -> 5-carboxy-gamma-chromanol [mitochondria] + acetyl-CoA [mitochondria] + AMP [mitochondria] + 2 H+ [mitochondria] + H2O2 [mitochondria] + NADH [mitochondria] + PPi [mitochondria]
   Genes: SLC27A3

117. (No14)
   4.6296e-05 prot_Q4L235 [extracellular] + pmet_HMR_6473 [mitochondria] -> 5-carboxy-gamma-chromanol [mitochondria] + acetyl-CoA [mitochondria] + AMP [mitochondria] + 2 H+ [mitochondria] + H2O2 [mitochondria] + NADH [mitochondria] + PPi [mitochondria]
   Genes: AASDH

118. (No15)
   12.8601 prot_Q15067 [extracellular] + pmet_HMR_6473 [mitochondria] -> 5-carboxy-gamma-chromanol [mitochondria] + acetyl-CoA [mitochondria] + AMP [mitochondria] + 2 H+ [mitochondria] + H2O2 [mitochondria] + NADH [mitochondria] + PPi [mitochondria]
   Genes: ACOX1

119. (No16)
   4.6296e-05 prot_Q96CM8 [extracellular] + pmet_HMR_6473 [mitochondria] -> 5-carboxy-gamma-chromanol [mitochondria] + acetyl-CoA [mitochondria] + AMP [mitochondria] + 2 H+ [mitochondria] + H2O2 [mitochondria] + NADH [mitochondria] + PPi [mitochondria]
   Genes: ACSF2

120. (No17)
   4.6296e-05 prot_Q6P1M0 [extracellular] + pmet_HMR_6473 [mitochondria] -> 5-carboxy-gamma-chromanol [mitochondria] + acetyl-CoA [mitochondria] + AMP [mitochondria] + 2 H+ [mitochondria] + H2O2 [mitochondria] + NADH [mitochondria] + PPi [mitochondria]
   Genes: SLC27A4

121. (No18)
   1.8769e-05 prot_P42765 [extracellular] + pmet_HMR_6473 [mitochondria] -> 5-carboxy-gamma-chromanol [mitochondria] + acetyl-CoA [mitochondria] + AMP [mitochondria] + 2 H+ [mitochondria] + H2O2 [mitochondria] + NADH [mitochondria] + PPi [mitochondria]
   Genes: ACAA2

122. (No19)
   4.6296e-05 prot_Q4G176 [extracellular] + pmet_HMR_6473 [mitochondria] -> 5-carboxy-gamma-chromanol [mitochondria] + acetyl-CoA [mitochondria] + AMP [mitochondria] + 2 H+ [mitochondria] + H2O2 [mitochondria] + NADH [mitochondria] + PPi [mitochondria]
   Genes: ACSF3

123. (No20)
   8.4175e-07 prot_Q8N9L9 [extracellular] + pmet_HMR_6473 [mitochondria] -> 5-carboxy-gamma-chromanol [mitochondria] + acetyl-CoA [mitochondria] + AMP [mitochondria] + 2 H+ [mitochondria] + H2O2 [mitochondria] + NADH [mitochondria] + PPi [mitochondria]
   Genes: ACOT4

124. (No21)
   4.5612e-06 prot_Q9UHK6 [extracellular] + pmet_HMR_6473 [mitochondria] -> 5-carboxy-gamma-chromanol [mitochondria] + acetyl-CoA [mitochondria] + AMP [mitochondria] + 2 H+ [mitochondria] + H2O2 [mitochondria] + NADH [mitochondria] + PPi [mitochondria]
   Genes: AMACR

125. (No2)
   1.5288e-07 prot_Q99714 [extracellular] + pmet_HMR_6472 [mitochondria] -> 7-carboxy-gamma-chromanol [mitochondria] + AMP [mitochondria] + 2 H+ [mitochondria] + H2O2 [mitochondria] + NADH [mitochondria] + PPi [mitochondria] + propanoyl-CoA [mitochondria]
   Genes: HSD17B10

126. (No3)
   2.3837e-06 prot_P40939 [extracellular] + pmet_HMR_6472 [mitochondria] -> 7-carboxy-gamma-chromanol [mitochondria] + AMP [mitochondria] + 2 H+ [mitochondria] + H2O2 [mitochondria] + NADH [mitochondria] + PPi [mitochondria] + propanoyl-CoA [mitochondria]
   Genes: HADHA

127. (No4)
   12.8601 prot_O15254 [extracellular] + pmet_HMR_6472 [mitochondria] -> 7-carboxy-gamma-chromanol [mitochondria] + AMP [mitochondria] + 2 H+ [mitochondria] + H2O2 [mitochondria] + NADH [mitochondria] + PPi [mitochondria] + propanoyl-CoA [mitochondria]
   Genes: ACOX3

128. (No5)
   8.4175e-07 prot_O00154 [extracellular] + pmet_HMR_6472 [mitochondria] -> 7-carboxy-gamma-chromanol [mitochondria] + AMP [mitochondria] + 2 H+ [mitochondria] + H2O2 [mitochondria] + NADH [mitochondria] + PPi [mitochondria] + propanoyl-CoA [mitochondria]
   Genes: ACOT7

129. (No6)
   1.5964e-07 prot_O14734 [extracellular] + pmet_HMR_6472 [mitochondria] -> 7-carboxy-gamma-chromanol [mitochondria] + AMP [mitochondria] + 2 H+ [mitochondria] + H2O2 [mitochondria] + NADH [mitochondria] + PPi [mitochondria] + propanoyl-CoA [mitochondria]
   Genes: ACOT8

130. (No7)
   8.4175e-07 prot_P49753 [extracellular] + pmet_HMR_6472 [mitochondria] -> 7-carboxy-gamma-chromanol [mitochondria] + AMP [mitochondria] + 2 H+ [mitochondria] + H2O2 [mitochondria] + NADH [mitochondria] + PPi [mitochondria] + propanoyl-CoA [mitochondria]
   Genes: ACOT2

131. (No8)
   4.9017e-08 prot_P30084 [extracellular] + pmet_HMR_6472 [mitochondria] -> 7-carboxy-gamma-chromanol [mitochondria] + AMP [mitochondria] + 2 H+ [mitochondria] + H2O2 [mitochondria] + NADH [mitochondria] + PPi [mitochondria] + propanoyl-CoA [mitochondria]
   Genes: ECHS1

132. (No9)
   4.6296e-05 prot_Q6PCB7 [extracellular] + pmet_HMR_6472 [mitochondria] -> 7-carboxy-gamma-chromanol [mitochondria] + AMP [mitochondria] + 2 H+ [mitochondria] + H2O2 [mitochondria] + NADH [mitochondria] + PPi [mitochondria] + propanoyl-CoA [mitochondria]
   Genes: SLC27A1

133. (No10)
   1.4172e-06 prot_P51659 [extracellular] + pmet_HMR_6472 [mitochondria] -> 7-carboxy-gamma-chromanol [mitochondria] + AMP [mitochondria] + 2 H+ [mitochondria] + H2O2 [mitochondria] + NADH [mitochondria] + PPi [mitochondria] + propanoyl-CoA [mitochondria]
   Genes: HSD17B4

134. (No11)
   1.8769e-05 prot_P55084 [extracellular] + pmet_HMR_6472 [mitochondria] -> 7-carboxy-gamma-chromanol [mitochondria] + AMP [mitochondria] + 2 H+ [mitochondria] + H2O2 [mitochondria] + NADH [mitochondria] + PPi [mitochondria] + propanoyl-CoA [mitochondria]
   Genes: HADHB

135. (No12)
   1.5288e-07 prot_Q16836 [extracellular] + pmet_HMR_6472 [mitochondria] -> 7-carboxy-gamma-chromanol [mitochondria] + AMP [mitochondria] + 2 H+ [mitochondria] + H2O2 [mitochondria] + NADH [mitochondria] + PPi [mitochondria] + propanoyl-CoA [mitochondria]
   Genes: HADH

136. (No13)
   4.6296e-05 prot_Q5K4L6 [extracellular] + pmet_HMR_6472 [mitochondria] -> 7-carboxy-gamma-chromanol [mitochondria] + AMP [mitochondria] + 2 H+ [mitochondria] + H2O2 [mitochondria] + NADH [mitochondria] + PPi [mitochondria] + propanoyl-CoA [mitochondria]
   Genes: SLC27A3

137. (No14)
   4.6296e-05 prot_Q4L235 [extracellular] + pmet_HMR_6472 [mitochondria] -> 7-carboxy-gamma-chromanol [mitochondria] + AMP [mitochondria] + 2 H+ [mitochondria] + H2O2 [mitochondria] + NADH [mitochondria] + PPi [mitochondria] + propanoyl-CoA [mitochondria]
   Genes: AASDH

138. (No15)
   12.8601 prot_Q15067 [extracellular] + pmet_HMR_6472 [mitochondria] -> 7-carboxy-gamma-chromanol [mitochondria] + AMP [mitochondria] + 2 H+ [mitochondria] + H2O2 [mitochondria] + NADH [mitochondria] + PPi [mitochondria] + propanoyl-CoA [mitochondria]
   Genes: ACOX1

139. (No16)
   4.6296e-05 prot_Q96CM8 [extracellular] + pmet_HMR_6472 [mitochondria] -> 7-carboxy-gamma-chromanol [mitochondria] + AMP [mitochondria] + 2 H+ [mitochondria] + H2O2 [mitochondria] + NADH [mitochondria] + PPi [mitochondria] + propanoyl-CoA [mitochondria]
   Genes: ACSF2

140. (No17)
   4.6296e-05 prot_Q6P1M0 [extracellular] + pmet_HMR_6472 [mitochondria] -> 7-carboxy-gamma-chromanol [mitochondria] + AMP [mitochondria] + 2 H+ [mitochondria] + H2O2 [mitochondria] + NADH [mitochondria] + PPi [mitochondria] + propanoyl-CoA [mitochondria]
   Genes: SLC27A4

141. (No18)
   1.8769e-05 prot_P42765 [extracellular] + pmet_HMR_6472 [mitochondria] -> 7-carboxy-gamma-chromanol [mitochondria] + AMP [mitochondria] + 2 H+ [mitochondria] + H2O2 [mitochondria] + NADH [mitochondria] + PPi [mitochondria] + propanoyl-CoA [mitochondria]
   Genes: ACAA2

142. (No19)
   4.6296e-05 prot_Q4G176 [extracellular] + pmet_HMR_6472 [mitochondria] -> 7-carboxy-gamma-chromanol [mitochondria] + AMP [mitochondria] + 2 H+ [mitochondria] + H2O2 [mitochondria] + NADH [mitochondria] + PPi [mitochondria] + propanoyl-CoA [mitochondria]
   Genes: ACSF3

143. (No20)
   8.4175e-07 prot_Q8N9L9 [extracellular] + pmet_HMR_6472 [mitochondria] -> 7-carboxy-gamma-chromanol [mitochondria] + AMP [mitochondria] + 2 H+ [mitochondria] + H2O2 [mitochondria] + NADH [mitochondria] + PPi [mitochondria] + propanoyl-CoA [mitochondria]
   Genes: ACOT4

144. (No21)
   4.5612e-06 prot_Q9UHK6 [extracellular] + pmet_HMR_6472 [mitochondria] -> 7-carboxy-gamma-chromanol [mitochondria] + AMP [mitochondria] + 2 H+ [mitochondria] + H2O2 [mitochondria] + NADH [mitochondria] + PPi [mitochondria] + propanoyl-CoA [mitochondria]
   Genes: AMACR

145. (No2)
   1.5288e-07 prot_Q99714 [extracellular] + pmet_HMR_6471 [mitochondria] -> 9-carboxy-gamma-chromanol [mitochondria] + acetyl-CoA [mitochondria] + AMP [mitochondria] + 2 H+ [mitochondria] + H2O2 [mitochondria] + NADH [mitochondria] + PPi [mitochondria]
   Genes: HSD17B10

146. (No3)
   2.3837e-06 prot_P40939 [extracellular] + pmet_HMR_6471 [mitochondria] -> 9-carboxy-gamma-chromanol [mitochondria] + acetyl-CoA [mitochondria] + AMP [mitochondria] + 2 H+ [mitochondria] + H2O2 [mitochondria] + NADH [mitochondria] + PPi [mitochondria]
   Genes: HADHA

147. (No4)
   12.8601 prot_O15254 [extracellular] + pmet_HMR_6471 [mitochondria] -> 9-carboxy-gamma-chromanol [mitochondria] + acetyl-CoA [mitochondria] + AMP [mitochondria] + 2 H+ [mitochondria] + H2O2 [mitochondria] + NADH [mitochondria] + PPi [mitochondria]
   Genes: ACOX3

148. (No5)
   8.4175e-07 prot_O00154 [extracellular] + pmet_HMR_6471 [mitochondria] -> 9-carboxy-gamma-chromanol [mitochondria] + acetyl-CoA [mitochondria] + AMP [mitochondria] + 2 H+ [mitochondria] + H2O2 [mitochondria] + NADH [mitochondria] + PPi [mitochondria]
   Genes: ACOT7

149. (No6)
   1.5964e-07 prot_O14734 [extracellular] + pmet_HMR_6471 [mitochondria] -> 9-carboxy-gamma-chromanol [mitochondria] + acetyl-CoA [mitochondria] + AMP [mitochondria] + 2 H+ [mitochondria] + H2O2 [mitochondria] + NADH [mitochondria] + PPi [mitochondria]
   Genes: ACOT8

150. (No7)
   8.4175e-07 prot_P49753 [extracellular] + pmet_HMR_6471 [mitochondria] -> 9-carboxy-gamma-chromanol [mitochondria] + acetyl-CoA [mitochondria] + AMP [mitochondria] + 2 H+ [mitochondria] + H2O2 [mitochondria] + NADH [mitochondria] + PPi [mitochondria]
   Genes: ACOT2

151. (No8)
   4.9017e-08 prot_P30084 [extracellular] + pmet_HMR_6471 [mitochondria] -> 9-carboxy-gamma-chromanol [mitochondria] + acetyl-CoA [mitochondria] + AMP [mitochondria] + 2 H+ [mitochondria] + H2O2 [mitochondria] + NADH [mitochondria] + PPi [mitochondria]
   Genes: ECHS1

152. (No9)
   4.6296e-05 prot_Q6PCB7 [extracellular] + pmet_HMR_6471 [mitochondria] -> 9-carboxy-gamma-chromanol [mitochondria] + acetyl-CoA [mitochondria] + AMP [mitochondria] + 2 H+ [mitochondria] + H2O2 [mitochondria] + NADH [mitochondria] + PPi [mitochondria]
   Genes: SLC27A1

153. (No10)
   1.4172e-06 prot_P51659 [extracellular] + pmet_HMR_6471 [mitochondria] -> 9-carboxy-gamma-chromanol [mitochondria] + acetyl-CoA [mitochondria] + AMP [mitochondria] + 2 H+ [mitochondria] + H2O2 [mitochondria] + NADH [mitochondria] + PPi [mitochondria]
   Genes: HSD17B4

154. (No11)
   1.8769e-05 prot_P55084 [extracellular] + pmet_HMR_6471 [mitochondria] -> 9-carboxy-gamma-chromanol [mitochondria] + acetyl-CoA [mitochondria] + AMP [mitochondria] + 2 H+ [mitochondria] + H2O2 [mitochondria] + NADH [mitochondria] + PPi [mitochondria]
   Genes: HADHB

155. (No12)
   1.5288e-07 prot_Q16836 [extracellular] + pmet_HMR_6471 [mitochondria] -> 9-carboxy-gamma-chromanol [mitochondria] + acetyl-CoA [mitochondria] + AMP [mitochondria] + 2 H+ [mitochondria] + H2O2 [mitochondria] + NADH [mitochondria] + PPi [mitochondria]
   Genes: HADH

156. (No13)
   4.6296e-05 prot_Q5K4L6 [extracellular] + pmet_HMR_6471 [mitochondria] -> 9-carboxy-gamma-chromanol [mitochondria] + acetyl-CoA [mitochondria] + AMP [mitochondria] + 2 H+ [mitochondria] + H2O2 [mitochondria] + NADH [mitochondria] + PPi [mitochondria]
   Genes: SLC27A3

157. (No14)
   4.6296e-05 prot_Q4L235 [extracellular] + pmet_HMR_6471 [mitochondria] -> 9-carboxy-gamma-chromanol [mitochondria] + acetyl-CoA [mitochondria] + AMP [mitochondria] + 2 H+ [mitochondria] + H2O2 [mitochondria] + NADH [mitochondria] + PPi [mitochondria]
   Genes: AASDH

158. (No15)
   12.8601 prot_Q15067 [extracellular] + pmet_HMR_6471 [mitochondria] -> 9-carboxy-gamma-chromanol [mitochondria] + acetyl-CoA [mitochondria] + AMP [mitochondria] + 2 H+ [mitochondria] + H2O2 [mitochondria] + NADH [mitochondria] + PPi [mitochondria]
   Genes: ACOX1

159. (No16)
   4.6296e-05 prot_Q96CM8 [extracellular] + pmet_HMR_6471 [mitochondria] -> 9-carboxy-gamma-chromanol [mitochondria] + acetyl-CoA [mitochondria] + AMP [mitochondria] + 2 H+ [mitochondria] + H2O2 [mitochondria] + NADH [mitochondria] + PPi [mitochondria]
   Genes: ACSF2

160. (No17)
   4.6296e-05 prot_Q6P1M0 [extracellular] + pmet_HMR_6471 [mitochondria] -> 9-carboxy-gamma-chromanol [mitochondria] + acetyl-CoA [mitochondria] + AMP [mitochondria] + 2 H+ [mitochondria] + H2O2 [mitochondria] + NADH [mitochondria] + PPi [mitochondria]
   Genes: SLC27A4

161. (No18)
   1.8769e-05 prot_P42765 [extracellular] + pmet_HMR_6471 [mitochondria] -> 9-carboxy-gamma-chromanol [mitochondria] + acetyl-CoA [mitochondria] + AMP [mitochondria] + 2 H+ [mitochondria] + H2O2 [mitochondria] + NADH [mitochondria] + PPi [mitochondria]
   Genes: ACAA2

162. (No19)
   4.6296e-05 prot_Q4G176 [extracellular] + pmet_HMR_6471 [mitochondria] -> 9-carboxy-gamma-chromanol [mitochondria] + acetyl-CoA [mitochondria] + AMP [mitochondria] + 2 H+ [mitochondria] + H2O2 [mitochondria] + NADH [mitochondria] + PPi [mitochondria]
   Genes: ACSF3

163. (No20)
   8.4175e-07 prot_Q8N9L9 [extracellular] + pmet_HMR_6471 [mitochondria] -> 9-carboxy-gamma-chromanol [mitochondria] + acetyl-CoA [mitochondria] + AMP [mitochondria] + 2 H+ [mitochondria] + H2O2 [mitochondria] + NADH [mitochondria] + PPi [mitochondria]
   Genes: ACOT4

164. (No21)
   4.5612e-06 prot_Q9UHK6 [extracellular] + pmet_HMR_6471 [mitochondria] -> 9-carboxy-gamma-chromanol [mitochondria] + acetyl-CoA [mitochondria] + AMP [mitochondria] + 2 H+ [mitochondria] + H2O2 [mitochondria] + NADH [mitochondria] + PPi [mitochondria]
   Genes: AMACR

165. HMR_6482
   13-carboxy-alpha-tocopherol + ATP + CoA + 2 H2O + NAD+ + O2 -> 11-carboxy-alpha-chromanol + AMP + 2 H+ + H2O2 + NADH + PPi + propanoyl-CoA  (mitochondria)

166. (arm)
   11-carboxy-alpha-chromanol + ATP + CoA + 2 H2O + NAD+ + O2 -> pmet_HMR_6484  (mitochondria)
   Genes: ACAA1 or HSD17B10 or HADHA or ACOX3 or ACOT7 or ACOT8 or ACOT2 or ECHS1 or SLC27A1 or HSD17B4 or HADHB or HADH or SLC27A3 or AASDH or ACOX1 or ACSF2 or SLC27A4 or ACAA2 or ACSF3 or ACOT4 or AMACR

167. (No1)
   1.8769e-05 prot_P09110 [extracellular] + pmet_HMR_6484 [mitochondria] -> 9-carboxy-alpha-chromanol [mitochondria] + acetyl-CoA [mitochondria] + AMP [mitochondria] + 2 H+ [mitochondria] + H2O2 [mitochondria] + NADH [mitochondria] + PPi [mitochondria]
   Genes: ACAA1

168. (arm)
   9-carboxy-alpha-chromanol + ATP + CoA + 2 H2O + NAD+ + O2 -> pmet_HMR_6486  (mitochondria)
   Genes: ACAA1 or HSD17B10 or HADHA or ACOX3 or ACOT7 or ACOT8 or ACOT2 or ECHS1 or SLC27A1 or HSD17B4 or HADHB or HADH or SLC27A3 or AASDH or ACOX1 or ACSF2 or SLC27A4 or ACAA2 or ACSF3 or ACOT4 or AMACR

169. (No1)
   1.8769e-05 prot_P09110 [extracellular] + pmet_HMR_6486 [mitochondria] -> 7-carboxy-alpha-chromanol [mitochondria] + AMP [mitochondria] + 2 H+ [mitochondria] + H2O2 [mitochondria] + NADH [mitochondria] + PPi [mitochondria] + propanoyl-CoA [mitochondria]
   Genes: ACAA1

170. HMR_6488
   7-carboxy-alpha-chromanol + ATP + CoA + 2 H2O + NAD+ + O2 -> 5-carboxy-alpha-chromanol + acetyl-CoA + AMP + 2 H+ + H2O2 + NADH + PPi  (mitochondria)

171. (arm)
   5-carboxy-alpha-chromanol + ATP + CoA + 2 H2O + NAD+ + O2 -> pmet_HMR_6436  (mitochondria)
   Genes: ACAA1 or HSD17B10 or HADHA or ACOX3 or ACOT7 or ACOT8 or ACOT2 or ECHS1 or SLC27A1 or HSD17B4 or HADHB or HADH or SLC27A3 or AASDH or ACOX1 or ACSF2 or SLC27A4 or ACAA2 or ACSF3 or ACOT4 or AMACR

172. (No1)
   1.8769e-05 prot_P09110 [extracellular] + pmet_HMR_6436 [mitochondria] -> 3-carboxy-alpha-chromanol [mitochondria] + AMP [mitochondria] + 2 H+ [mitochondria] + H2O2 [mitochondria] + NADH [mitochondria] + PPi [mitochondria] + propanoyl-CoA [mitochondria]
   Genes: ACAA1

173. (No2)
   1.5288e-07 prot_Q99714 [extracellular] + pmet_HMR_6436 [mitochondria] -> 3-carboxy-alpha-chromanol [mitochondria] + AMP [mitochondria] + 2 H+ [mitochondria] + H2O2 [mitochondria] + NADH [mitochondria] + PPi [mitochondria] + propanoyl-CoA [mitochondria]
   Genes: HSD17B10

174. (No3)
   2.3837e-06 prot_P40939 [extracellular] + pmet_HMR_6436 [mitochondria] -> 3-carboxy-alpha-chromanol [mitochondria] + AMP [mitochondria] + 2 H+ [mitochondria] + H2O2 [mitochondria] + NADH [mitochondria] + PPi [mitochondria] + propanoyl-CoA [mitochondria]
   Genes: HADHA

175. (No4)
   12.8601 prot_O15254 [extracellular] + pmet_HMR_6436 [mitochondria] -> 3-carboxy-alpha-chromanol [mitochondria] + AMP [mitochondria] + 2 H+ [mitochondria] + H2O2 [mitochondria] + NADH [mitochondria] + PPi [mitochondria] + propanoyl-CoA [mitochondria]
   Genes: ACOX3

176. (No5)
   8.4175e-07 prot_O00154 [extracellular] + pmet_HMR_6436 [mitochondria] -> 3-carboxy-alpha-chromanol [mitochondria] + AMP [mitochondria] + 2 H+ [mitochondria] + H2O2 [mitochondria] + NADH [mitochondria] + PPi [mitochondria] + propanoyl-CoA [mitochondria]
   Genes: ACOT7

177. (No6)
   1.5964e-07 prot_O14734 [extracellular] + pmet_HMR_6436 [mitochondria] -> 3-carboxy-alpha-chromanol [mitochondria] + AMP [mitochondria] + 2 H+ [mitochondria] + H2O2 [mitochondria] + NADH [mitochondria] + PPi [mitochondria] + propanoyl-CoA [mitochondria]
   Genes: ACOT8

178. (No7)
   8.4175e-07 prot_P49753 [extracellular] + pmet_HMR_6436 [mitochondria] -> 3-carboxy-alpha-chromanol [mitochondria] + AMP [mitochondria] + 2 H+ [mitochondria] + H2O2 [mitochondria] + NADH [mitochondria] + PPi [mitochondria] + propanoyl-CoA [mitochondria]
   Genes: ACOT2

179. (No8)
   4.9017e-08 prot_P30084 [extracellular] + pmet_HMR_6436 [mitochondria] -> 3-carboxy-alpha-chromanol [mitochondria] + AMP [mitochondria] + 2 H+ [mitochondria] + H2O2 [mitochondria] + NADH [mitochondria] + PPi [mitochondria] + propanoyl-CoA [mitochondria]
   Genes: ECHS1

180. (No9)
   4.6296e-05 prot_Q6PCB7 [extracellular] + pmet_HMR_6436 [mitochondria] -> 3-carboxy-alpha-chromanol [mitochondria] + AMP [mitochondria] + 2 H+ [mitochondria] + H2O2 [mitochondria] + NADH [mitochondria] + PPi [mitochondria] + propanoyl-CoA [mitochondria]
   Genes: SLC27A1

181. (No10)
   1.4172e-06 prot_P51659 [extracellular] + pmet_HMR_6436 [mitochondria] -> 3-carboxy-alpha-chromanol [mitochondria] + AMP [mitochondria] + 2 H+ [mitochondria] + H2O2 [mitochondria] + NADH [mitochondria] + PPi [mitochondria] + propanoyl-CoA [mitochondria]
   Genes: HSD17B4

182. (No11)
   1.8769e-05 prot_P55084 [extracellular] + pmet_HMR_6436 [mitochondria] -> 3-carboxy-alpha-chromanol [mitochondria] + AMP [mitochondria] + 2 H+ [mitochondria] + H2O2 [mitochondria] + NADH [mitochondria] + PPi [mitochondria] + propanoyl-CoA [mitochondria]
   Genes: HADHB

183. (No12)
   1.5288e-07 prot_Q16836 [extracellular] + pmet_HMR_6436 [mitochondria] -> 3-carboxy-alpha-chromanol [mitochondria] + AMP [mitochondria] + 2 H+ [mitochondria] + H2O2 [mitochondria] + NADH [mitochondria] + PPi [mitochondria] + propanoyl-CoA [mitochondria]
   Genes: HADH

184. (No13)
   4.6296e-05 prot_Q5K4L6 [extracellular] + pmet_HMR_6436 [mitochondria] -> 3-carboxy-alpha-chromanol [mitochondria] + AMP [mitochondria] + 2 H+ [mitochondria] + H2O2 [mitochondria] + NADH [mitochondria] + PPi [mitochondria] + propanoyl-CoA [mitochondria]
   Genes: SLC27A3

185. (No14)
   4.6296e-05 prot_Q4L235 [extracellular] + pmet_HMR_6436 [mitochondria] -> 3-carboxy-alpha-chromanol [mitochondria] + AMP [mitochondria] + 2 H+ [mitochondria] + H2O2 [mitochondria] + NADH [mitochondria] + PPi [mitochondria] + propanoyl-CoA [mitochondria]
   Genes: AASDH

186. (No15)
   12.8601 prot_Q15067 [extracellular] + pmet_HMR_6436 [mitochondria] -> 3-carboxy-alpha-chromanol [mitochondria] + AMP [mitochondria] + 2 H+ [mitochondria] + H2O2 [mitochondria] + NADH [mitochondria] + PPi [mitochondria] + propanoyl-CoA [mitochondria]
   Genes: ACOX1

187. (No16)
   4.6296e-05 prot_Q96CM8 [extracellular] + pmet_HMR_6436 [mitochondria] -> 3-carboxy-alpha-chromanol [mitochondria] + AMP [mitochondria] + 2 H+ [mitochondria] + H2O2 [mitochondria] + NADH [mitochondria] + PPi [mitochondria] + propanoyl-CoA [mitochondria]
   Genes: ACSF2

188. (No17)
   4.6296e-05 prot_Q6P1M0 [extracellular] + pmet_HMR_6436 [mitochondria] -> 3-carboxy-alpha-chromanol [mitochondria] + AMP [mitochondria] + 2 H+ [mitochondria] + H2O2 [mitochondria] + NADH [mitochondria] + PPi [mitochondria] + propanoyl-CoA [mitochondria]
   Genes: SLC27A4

189. (No18)
   1.8769e-05 prot_P42765 [extracellular] + pmet_HMR_6436 [mitochondria] -> 3-carboxy-alpha-chromanol [mitochondria] + AMP [mitochondria] + 2 H+ [mitochondria] + H2O2 [mitochondria] + NADH [mitochondria] + PPi [mitochondria] + propanoyl-CoA [mitochondria]
   Genes: ACAA2

190. (No19)
   4.6296e-05 prot_Q4G176 [extracellular] + pmet_HMR_6436 [mitochondria] -> 3-carboxy-alpha-chromanol [mitochondria] + AMP [mitochondria] + 2 H+ [mitochondria] + H2O2 [mitochondria] + NADH [mitochondria] + PPi [mitochondria] + propanoyl-CoA [mitochondria]
   Genes: ACSF3

191. (No20)
   8.4175e-07 prot_Q8N9L9 [extracellular] + pmet_HMR_6436 [mitochondria] -> 3-carboxy-alpha-chromanol [mitochondria] + AMP [mitochondria] + 2 H+ [mitochondria] + H2O2 [mitochondria] + NADH [mitochondria] + PPi [mitochondria] + propanoyl-CoA [mitochondria]
   Genes: ACOT4

192. (No21)
   4.5612e-06 prot_Q9UHK6 [extracellular] + pmet_HMR_6436 [mitochondria] -> 3-carboxy-alpha-chromanol [mitochondria] + AMP [mitochondria] + 2 H+ [mitochondria] + H2O2 [mitochondria] + NADH [mitochondria] + PPi [mitochondria] + propanoyl-CoA [mitochondria]
   Genes: AMACR

193. (No2)
   1.5288e-07 prot_Q99714 [extracellular] + pmet_HMR_6486 [mitochondria] -> 7-carboxy-alpha-chromanol [mitochondria] + AMP [mitochondria] + 2 H+ [mitochondria] + H2O2 [mitochondria] + NADH [mitochondria] + PPi [mitochondria] + propanoyl-CoA [mitochondria]
   Genes: HSD17B10

194. (No3)
   2.3837e-06 prot_P40939 [extracellular] + pmet_HMR_6486 [mitochondria] -> 7-carboxy-alpha-chromanol [mitochondria] + AMP [mitochondria] + 2 H+ [mitochondria] + H2O2 [mitochondria] + NADH [mitochondria] + PPi [mitochondria] + propanoyl-CoA [mitochondria]
   Genes: HADHA

195. (No4)
   12.8601 prot_O15254 [extracellular] + pmet_HMR_6486 [mitochondria] -> 7-carboxy-alpha-chromanol [mitochondria] + AMP [mitochondria] + 2 H+ [mitochondria] + H2O2 [mitochondria] + NADH [mitochondria] + PPi [mitochondria] + propanoyl-CoA [mitochondria]
   Genes: ACOX3

196. (No5)
   8.4175e-07 prot_O00154 [extracellular] + pmet_HMR_6486 [mitochondria] -> 7-carboxy-alpha-chromanol [mitochondria] + AMP [mitochondria] + 2 H+ [mitochondria] + H2O2 [mitochondria] + NADH [mitochondria] + PPi [mitochondria] + propanoyl-CoA [mitochondria]
   Genes: ACOT7

197. (No6)
   1.5964e-07 prot_O14734 [extracellular] + pmet_HMR_6486 [mitochondria] -> 7-carboxy-alpha-chromanol [mitochondria] + AMP [mitochondria] + 2 H+ [mitochondria] + H2O2 [mitochondria] + NADH [mitochondria] + PPi [mitochondria] + propanoyl-CoA [mitochondria]
   Genes: ACOT8

198. (No7)
   8.4175e-07 prot_P49753 [extracellular] + pmet_HMR_6486 [mitochondria] -> 7-carboxy-alpha-chromanol [mitochondria] + AMP [mitochondria] + 2 H+ [mitochondria] + H2O2 [mitochondria] + NADH [mitochondria] + PPi [mitochondria] + propanoyl-CoA [mitochondria]
   Genes: ACOT2

199. (No8)
   4.9017e-08 prot_P30084 [extracellular] + pmet_HMR_6486 [mitochondria] -> 7-carboxy-alpha-chromanol [mitochondria] + AMP [mitochondria] + 2 H+ [mitochondria] + H2O2 [mitochondria] + NADH [mitochondria] + PPi [mitochondria] + propanoyl-CoA [mitochondria]
   Genes: ECHS1

200. (No9)
   4.6296e-05 prot_Q6PCB7 [extracellular] + pmet_HMR_6486 [mitochondria] -> 7-carboxy-alpha-chromanol [mitochondria] + AMP [mitochondria] + 2 H+ [mitochondria] + H2O2 [mitochondria] + NADH [mitochondria] + PPi [mitochondria] + propanoyl-CoA [mitochondria]
   Genes: SLC27A1

201. (No10)
   1.4172e-06 prot_P51659 [extracellular] + pmet_HMR_6486 [mitochondria] -> 7-carboxy-alpha-chromanol [mitochondria] + AMP [mitochondria] + 2 H+ [mitochondria] + H2O2 [mitochondria] + NADH [mitochondria] + PPi [mitochondria] + propanoyl-CoA [mitochondria]
   Genes: HSD17B4

202. (No11)
   1.8769e-05 prot_P55084 [extracellular] + pmet_HMR_6486 [mitochondria] -> 7-carboxy-alpha-chromanol [mitochondria] + AMP [mitochondria] + 2 H+ [mitochondria] + H2O2 [mitochondria] + NADH [mitochondria] + PPi [mitochondria] + propanoyl-CoA [mitochondria]
   Genes: HADHB

203. (No12)
   1.5288e-07 prot_Q16836 [extracellular] + pmet_HMR_6486 [mitochondria] -> 7-carboxy-alpha-chromanol [mitochondria] + AMP [mitochondria] + 2 H+ [mitochondria] + H2O2 [mitochondria] + NADH [mitochondria] + PPi [mitochondria] + propanoyl-CoA [mitochondria]
   Genes: HADH

204. (No13)
   4.6296e-05 prot_Q5K4L6 [extracellular] + pmet_HMR_6486 [mitochondria] -> 7-carboxy-alpha-chromanol [mitochondria] + AMP [mitochondria] + 2 H+ [mitochondria] + H2O2 [mitochondria] + NADH [mitochondria] + PPi [mitochondria] + propanoyl-CoA [mitochondria]
   Genes: SLC27A3

205. (No14)
   4.6296e-05 prot_Q4L235 [extracellular] + pmet_HMR_6486 [mitochondria] -> 7-carboxy-alpha-chromanol [mitochondria] + AMP [mitochondria] + 2 H+ [mitochondria] + H2O2 [mitochondria] + NADH [mitochondria] + PPi [mitochondria] + propanoyl-CoA [mitochondria]
   Genes: AASDH

206. (No15)
   12.8601 prot_Q15067 [extracellular] + pmet_HMR_6486 [mitochondria] -> 7-carboxy-alpha-chromanol [mitochondria] + AMP [mitochondria] + 2 H+ [mitochondria] + H2O2 [mitochondria] + NADH [mitochondria] + PPi [mitochondria] + propanoyl-CoA [mitochondria]
   Genes: ACOX1

207. (No16)
   4.6296e-05 prot_Q96CM8 [extracellular] + pmet_HMR_6486 [mitochondria] -> 7-carboxy-alpha-chromanol [mitochondria] + AMP [mitochondria] + 2 H+ [mitochondria] + H2O2 [mitochondria] + NADH [mitochondria] + PPi [mitochondria] + propanoyl-CoA [mitochondria]
   Genes: ACSF2

208. (No17)
   4.6296e-05 prot_Q6P1M0 [extracellular] + pmet_HMR_6486 [mitochondria] -> 7-carboxy-alpha-chromanol [mitochondria] + AMP [mitochondria] + 2 H+ [mitochondria] + H2O2 [mitochondria] + NADH [mitochondria] + PPi [mitochondria] + propanoyl-CoA [mitochondria]
   Genes: SLC27A4

209. (No18)
   1.8769e-05 prot_P42765 [extracellular] + pmet_HMR_6486 [mitochondria] -> 7-carboxy-alpha-chromanol [mitochondria] + AMP [mitochondria] + 2 H+ [mitochondria] + H2O2 [mitochondria] + NADH [mitochondria] + PPi [mitochondria] + propanoyl-CoA [mitochondria]
   Genes: ACAA2

210. (No19)
   4.6296e-05 prot_Q4G176 [extracellular] + pmet_HMR_6486 [mitochondria] -> 7-carboxy-alpha-chromanol [mitochondria] + AMP [mitochondria] + 2 H+ [mitochondria] + H2O2 [mitochondria] + NADH [mitochondria] + PPi [mitochondria] + propanoyl-CoA [mitochondria]
   Genes: ACSF3

211. (No20)
   8.4175e-07 prot_Q8N9L9 [extracellular] + pmet_HMR_6486 [mitochondria] -> 7-carboxy-alpha-chromanol [mitochondria] + AMP [mitochondria] + 2 H+ [mitochondria] + H2O2 [mitochondria] + NADH [mitochondria] + PPi [mitochondria] + propanoyl-CoA [mitochondria]
   Genes: ACOT4

Subsystem: Vitamin E metabolism